Lysine metabolism in Cutibacterium acnes HL005PA2
Subsystem of AGORA2 Cutibacterium acnes HL005PA2, a genome-scale metabolic model of Cutibacterium acnes HL005PA2, version 2.01. It holds 13 reactions and 15 genes.

reaction | equation | compartment | EC | gene rule | PMID
ACCOALYS2: Lysine biosynthesis AAA pathway 2/AcetylCoA to Lysine | N2-Acetyl-L-aminoadipyl-delta-phosphate + NADPH => N2-Acetyl-L-aminoadipate semialdehyde + NADP+ + phosphate | cytosol | - | HMPREF9595_RS05950 or WP_011183651.1 | -
CELYSOR: N2-(D-1-carboxylethyl)-L-lysine:NADP+ oxidoreductase (L-lysine-forming) | H2O + Lysopine + NADP+ <=> H+ + L-lysine + NADPH + Pyruvate | cytosol | - | WP_002545295.1 or HMPREF9595_RS05955 | -
4HTHDS: 4-hydroxy-tetrahydrodipicolinate synthase | L-Aspartate 4-semialdehyde + Pyruvate <=> 4-hydroxy-tetrahydrodipicolinate + H2O + H+ | cytosol | - | 765097.3.1603.peg | -
4HTHDR: 4-hydroxy-tetrahydrodipicolinate reductase | 4-hydroxy-tetrahydrodipicolinate + H+ + NADH <=> H2O + NAD+ + 2,3,4,5-Tetrahydrodipicolinate | cytosol | - | 765097.3.1780.peg | -
THDPOR: 2,3,4,5-Tetrahydrodipicolinate:NAD+ oxidoreductase | NAD+ + 2,3,4,5-Tetrahydrodipicolinate <=> 2,3-Dihydrodipicolinate + H+ + NADH | cytosol | - | WP_002518511.1 | -
DHDPRy: dihydrodipicolinate reductase (NADPH) | 2,3-Dihydrodipicolinate + H+ + NADPH => NADP+ + 2,3,4,5-Tetrahydrodipicolinate | cytosol | 1.3.1.26 | WP_002518511.1 | -
THDPS: tetrahydrodipicolinate succinylase | H2O + Succinyl-CoA + 2,3,4,5-Tetrahydrodipicolinate => CoA + N-Succinyl-2-L-amino-6-oxoheptanedioate | cytosol | 2.3.1.117 | 765097.3.1615.peg | -
SDPTA: succinyldiaminopimelate transaminase | 2-Oxoglutarate + N-Succinyl-LL-2,6-diaminoheptanedioate <=> L-glutamate + N-Succinyl-2-L-amino-6-oxoheptanedioate | cytosol | 2.6.1.17 | 765097.3.1617_9.peg | -
DAPDA: N-acetyl-L,L-diaminopimelate deacetylase | H2O + N6-Acetyl-LL-2,6-diaminoheptanedioate <=> LL-2,6-Diaminoheptanedioate + Acetate | cytosol | 3.5.1.47 | 765097.3.558_17.peg | -
DAPE: diaminopimelate epimerase | LL-2,6-Diaminoheptanedioate <=> meso-2,6-Diaminoheptanedioate | cytosol | 5.1.1.7 | WP_002515604.1 or HMPREF9595_RS08500 | -
DAPDC: diaminopimelate decarboxylase | meso-2,6-Diaminoheptanedioate + H+ => CO2 + L-lysine | cytosol | 4.1.1.20 | 765097.3.1659_21.peg | -
SDPDS: succinyl-diaminopimelate desuccinylase | H2O + N-Succinyl-LL-2,6-diaminoheptanedioate => LL-2,6-Diaminoheptanedioate + Succinate | cytosol | 3.5.1.18 | 765097.3.1609.peg | -
r0396: rxn01421 | 2-oxoadipate(2-) + NAD+ + Ammonium <=> 2-aminomuconate(2-) + H2O + H+ + NADH | cytosol | - | WP_002545343.1 | -